# Cardiolipin Biosynthesis CL(i-13:0/i-14:0/a-21:0/i-22:0) (SMP0057628, PW058553)

Organism: Homo sapiens
Category: Disease

## Description
Cardiolipin (CL) is an important component of the inner mitochondrial membrane where it constitutes about 20% of the total lipid composition. It is essential for the optimal function of numerous enzymes that are involved in mitochondrial energy metabolism. (Wikipedia) Cardiolipin biosynthesis occurs mainly in the mitochondria, but there also exists an alternative synthesis route for CDP-diacylglycerol that takes place in the endoplasmic reticulum. This second route may supplement this pathway. All membrane-localized enzymes are coloured dark green in the image. First, dihydroxyacetone phosphate (or glycerone phosphate) from glycolysis is used by the cytosolic enzyme glycerol-3-phosphate dehydrogenase [NAD(+)] to synthesize sn-glycerol 3-phosphate. Second, the mitochondrial outer membrane enzyme glycerol-3-phosphate acyltransferase esterifies an acyl-group to the sn-1 position of sn-glycerol 3-phosphate to form 1-acyl-sn-glycerol 3-phosphate (lysophosphatidic acid or LPA). Third, the enzyme 1-acyl-sn-glycerol-3-phosphate acyltransferase converts LPA into phosphatidic acid (PA or 1,2-diacyl-sn-glycerol 3-phosphate) by esterifying an acyl-group to the sn-2 position of the glycerol backbone. PA is then transferred to the inner mitochondrial membrane to continue cardiolipin synthesis. Fourth, magnesium-dependent phosphatidate cytidylyltransferase catalyzes the conversion of PA into CDP-diacylglycerol. Fifth, CDP-diacylglycerol--glycerol-3-phosphate 3-phosphatidyltransferase synthesizes phosphatidylglycerophosphate (PGP). Sixth, phosphatidylglycerophosphatase and protein-tyrosine phosphatase dephosphorylates PGP to form phosphatidylglycerol (PG). Last, cardiolipin synthase catalyzes the synthesis of cardiolipin by transferring a phosphatidyl group from a second CDP-diacylglycerol to PG. It requires a divalent metal cation cofactor. Newly synthesized cardiolipins undergo remodeling, a process carried out by the enzyme tafazzin. A mutated tafazzin gene disrupts this post-synthetic remodeling and causes Barth syndrome (BTHS), an X-linked human disease (PMID: 16973164). BTHS patients seem to lack acyl specificity and consequently, many potential cardiolipin species can exist (PMID: 16226238).

## Reactions and transport
1. NADH + Dihydroxyacetone phosphate + Hydrogen Ion => NAD + Glycerol 3-phosphate; catalyst: Glycerol-3-phosphate dehydrogenase [NAD(+)], cytoplasmic (GPD1)
2. Isotridecanoyl-CoA + Glycerol 3-phosphate => Coenzyme A + LPA(i-13:0/0:0); catalyst: Glycerol-3-phosphate acyltransferase 1, mitochondrial (GPAM)
3. LPA(i-13:0/0:0) + Isotetradecanoyl-CoA => Coenzyme A + PA(i-13:0/i-14:0); catalyst: 1-acyl-sn-glycerol-3-phosphate acyltransferase epsilon (AGPAT5)
4. Cytidine triphosphate + PA(i-13:0/i-14:0) => CDP-DG(i-13:0/i-14:0) + Pyrophosphate; catalyst: Phosphatidate cytidylyltransferase 2 (CDS2); EC 2.7.7.41
5. CDP-DG(i-13:0/i-14:0) + Glycerol 3-phosphate => Cytidine monophosphate + PGP(i-13:0/i-14:0); catalyst: CDP-diacylglycerol--glycerol-3-phosphate 3-phosphatidyltransferase, mitochondrial (PGS1); EC 2.7.8.5
6. Water + PGP(i-13:0/i-14:0) => Phosphate + PG(i-13:0/i-14:0); catalyst: Phosphatidylglycerophosphatase and protein-tyrosine phosphatase 1 (PTPMT1)
7. CDP-DG(a-21:0/i-22:0) + PG(i-13:0/i-14:0) => Cytidine monophosphate + CL(i-13:0/i-14:0/a-21:0/i-22:0); catalyst: Cardiolipin synthase (CRLS1)

## Linked pathways
Glycolysis via Dihydroxyacetone phosphate

## Proteins
Phosphatidate cytidylyltransferase 2 (CDS2, O95674); Cardiolipin synthase (CRLS1, Q9UJA2); CDP-diacylglycerol--glycerol-3-phosphate 3-phosphatidyltransferase, mitochondrial (PGS1, Q32NB8); Glycerol-3-phosphate acyltransferase 1, mitochondrial (GPAM, Q9HCL2); Glycerol-3-phosphate dehydrogenase [NAD(+)], cytoplasmic (GPD1, P21695); Phosphatidylglycerophosphatase and protein-tyrosine phosphatase 1 (PTPMT1, Q8WUK0); 1-acyl-sn-glycerol-3-phosphate acyltransferase epsilon (AGPAT5, Q9NUQ2)

## Metabolites
CDP-DG(a-21:0/i-22:0); CDP-DG(i-13:0/i-14:0); CL(i-13:0/i-14:0/a-21:0/i-22:0); Coenzyme A; Cytidine monophosphate; Cytidine triphosphate; Dihydroxyacetone phosphate; Glycerol 3-phosphate; Hydrogen Ion; Isotetradecanoyl-CoA; Isotridecanoyl-CoA; LPA(i-13:0/0:0); NAD; NADH; PA(i-13:0/i-14:0); PG(i-13:0/i-14:0); PGP(i-13:0/i-14:0); Phosphate; Pyrophosphate; Water

## References
PMID 16678169, PMID 21173190, PMID 22409430, PMID 18238778, PMID 16460752, PMID 24549054, PMID 7772607, PMID 14702039, PMID 17974005